beta-Alanine metabolism in Corynebacterium kroppenstedtii DSM 44385
Subsystem of AGORA 1.03 Corynebacterium kroppenstedtii DSM 44385, a genome-scale metabolic model of Corynebacterium kroppenstedtii DSM 44385. It holds 5 reactions and 3 genes.

reaction | equation | compartment | EC | gene rule | PMID
3HPCOAHYD: 3-Hydroxyisobutyryl-Coenzyme A Hydrolase | 3-hydroxypropanoyl-CoA(4-) + H2O -> 3-hydroxypropionate + CoA + H+ | cytosol | 3.1.2.4 | g.2752.peg.1627 | -
ABUTD: Aminobutyraldehyde Dehydrogenase | 4-Aminobutanal + H2O + NAD+ -> 4-Aminobutanoate + 2 H+ + NADH | cytosol | 1.2.1.-, 1.2.1.19, 1.2.1.3 | g.2752.peg.1609 or g.2752.peg.1126 | -
ABUTR: 4-Aminobutyraldehyde:nad[c]+ oxidoreductase | 4-Aminobutanal + H2O + NADP+ <-> 4-Aminobutanoate + 2 H+ + NADPH | cytosol | - | g.2752.peg.1609 | -
BAMPPALDOX: Beta-Aminopropion Aldehyde:NAD+ Oxidoreductase | beta-Aminopropion aldehyde + H2O + NAD+ -> beta-alanine + 2 H+ + NADH | cytosol | - | g.2752.peg.1609 | -
APATr: B-alanine-pyruvate aminotransferase | beta-alanine + pyruvate <-> L-alanine + 3-oxopropanoate | cytosol | 2.6.1.18 | unknown gene | -

Genes: g.2752.peg.1627, g.2752.peg.1609, g.2752.peg.1126